Oleispira_sp_MAG_01_testmultiplegenomes (TheMEMOLab/SalmonMicrobialGenomeAtlas_SMGA): Glycolysis/gluconeogenesis
Organism: an organism or community that the file does not name
18 reactions and 16 genes.

1. Aldehyde Dehydrogenase (Acetaldehyde, NAD), EC 1.2.1.3, 1.2.1.5
   Acetaldehyde + Water + Nicotinamide adenine dinucleotide → Acetate + 2 proton + Nicotinamide adenine dinucleotide - reduced  (cytosol)
   Genes: Oleispira_sp._MAG_01__testmultiplegenomes.RAST.CDS.980 or Oleispira_sp._MAG_01__testmultiplegenomes.RAST.CDS.2196

2. Acetyl Coenzyme A Synthetase, EC 6.2.1.1
   Acetate + ATP + Coenzyme A → Acetyl-CoA + AMP + Diphosphate  (cytosol)
   Genes: Oleispira_sp._MAG_01__testmultiplegenomes.RAST.CDS.1872

3. pyruvate dehydrogenase (dihydrolipoamide) reversible, EC 2.3.1.12, 2.3.1.168
   S-Acetyldihydrolipoamide + Coenzyme A ⇌ Acetyl-CoA + dihydrolipoamide  (cytosol)
   Genes: Oleispira_sp._MAG_01__testmultiplegenomes.RAST.CDS.3360

4. pyruvate dehydrogenase (dihydrolipoamide dehydrogenase)
   dihydrolipoamide + Nicotinamide adenine dinucleotide → proton + lipoamide + Nicotinamide adenine dinucleotide - reduced  (cytosol)
   Genes: Oleispira_sp._MAG_01__testmultiplegenomes.RAST.CDS.207

5. Aldehyde Dehydrogenase (Acetaldehyde, NADP), EC 1.2.1.-, 1.2.1.4, 1.2.1.5
   Acetaldehyde + Water + Nicotinamide adenine dinucleotide phosphate → Acetate + 2 proton + Nicotinamide adenine dinucleotide phosphate - reduced  (cytosol)
   Genes: Oleispira_sp._MAG_01__testmultiplegenomes.RAST.CDS.2834

6. Enolase, EC 4.2.1.11
   D-Glycerate 2-phosphate ⇌ Water + Phosphoenolpyruvate  (cytosol)
   Genes: Oleispira_sp._MAG_01__testmultiplegenomes.RAST.CDS.2592

7. Fructose-Bisphosphate Aldolase, EC 4.1.2.13
   D-Fructose 1,6-bisphosphate ⇌ Dihydroxyacetone phosphate + Glyceraldehyde 3-phosphate  (cytosol)
   Genes: Oleispira_sp._MAG_01__testmultiplegenomes.RAST.CDS.325

8. Triose-Phosphate Isomerase, EC 5.3.1.1
   Dihydroxyacetone phosphate ⇌ Glyceraldehyde 3-phosphate  (cytosol)
   Genes: Oleispira_sp._MAG_01__testmultiplegenomes.RAST.CDS.3430

9. Glyceraldehyde-3-Phosphate Dehydrogenase, EC 1.2.1.12, 1.2.1.59
   Glyceraldehyde 3-phosphate + Nicotinamide adenine dinucleotide + hydrogenphosphate ⇌ 3-Phospho-D-glyceroyl phosphate + proton + Nicotinamide adenine dinucleotide - reduced  (cytosol)
   Genes: Oleispira_sp._MAG_01__testmultiplegenomes.RAST.CDS.883

10. D-Glyceraldehyde-3-phosphate:NADP+ oxidoreductase(phosphorylating)
   Glyceraldehyde 3-phosphate + Nicotinamide adenine dinucleotide phosphate + hydrogenphosphate ⇌ 3-Phospho-D-glyceroyl phosphate + proton + Nicotinamide adenine dinucleotide phosphate - reduced  (cytosol)
   Genes: Oleispira_sp._MAG_01__testmultiplegenomes.RAST.CDS.3310

11. Phosphoglycerate Kinase, EC 2.7.2.3
   3-Phospho-D-glycerate + ATP ⇌ 3-Phospho-D-glyceroyl phosphate + ADP  (cytosol)
   Genes: Oleispira_sp._MAG_01__testmultiplegenomes.RAST.CDS.323

12. Fructose-Bisphosphatase, EC 3.1.3.11
   D-Fructose 1,6-bisphosphate + Water → D-Fructose 6-phosphate + hydrogenphosphate  (cytosol)
   Genes: Oleispira_sp._MAG_01__testmultiplegenomes.RAST.CDS.3338

13. beta-D-Glucose 6-phosphate ketol-isomerase, EC 5.3.1.9
   beta-D-glucose 6-phosphate ⇌ D-Fructose 6-phosphate  (cytosol)
   Genes: Oleispira_sp._MAG_01__testmultiplegenomes.RAST.CDS.3162

14. Glucose-6-Phosphate Isomerase, EC 5.3.1.9
   D-Glucose 6-phosphate ⇌ D-Fructose 6-phosphate  (cytosol)
   Genes: Oleispira_sp._MAG_01__testmultiplegenomes.RAST.CDS.3162

15. Phosphoglycerate Mutase, EC 5.4.2.1, 5.4.2.11, 5.4.2.12
   D-Glycerate 2-phosphate ⇌ 3-Phospho-D-glycerate  (cytosol)
   Genes: Oleispira_sp._MAG_01__testmultiplegenomes.RAST.CDS.1706

16. Phosphoglucomutase, EC 5.4.2.2, 5.4.2.5, 5.4.2.8
   D-Glucose 1-phosphate ⇌ D-Glucose 6-phosphate  (cytosol)

17. phosphoenolpyruvate synthase, EC 2.7.9.2
   ATP + Water + Pyruvate → AMP + 2 proton + Phosphoenolpyruvate + hydrogenphosphate  (cytosol)
   Genes: Oleispira_sp._MAG_01__testmultiplegenomes.RAST.CDS.136

18. D-Glyceraldehyde:NAD+ Oxidoreductase Ec:1.2.1.3
   D-Glyceraldehyde + Water + Nicotinamide adenine dinucleotide ⇌ D-glycerate + 2 proton + Nicotinamide adenine dinucleotide - reduced  (cytosol)
   Genes: Oleispira_sp._MAG_01__testmultiplegenomes.RAST.CDS.980 or Oleispira_sp._MAG_01__testmultiplegenomes.RAST.CDS.2196